259063.0 (lanl/friendlyNets): Arginine and proline metabolism
Organism: Anaerocolumna jejuensis
22 reactions and 35 genes.
The model file names no subsystems; reactions are grouped by the subsystem or pathway that their identifiers have in BiGG, VMH, KEGG or MetaCyc, so a group may be only a fragment of its pathway.

1. Creatinine iminohydrolase (rxn02090_c0), EC 3.5.4.1, 3.5.4.21
   Creatinine + H2O + H+ <=> N-Methylhydantoin + NH3  (cytosol)
   Genes: SHK53792.1

2. N2-Acetyl-L-ornithine:2-oxoglutarate aminotransferase (rxn01637_c0), EC 2.6.1.11
   2-Oxoglutarate + N-Acetylornithine <=> 2-Acetamido-5-oxopentanoate + L-Glutamate  (cytosol)
   Genes: SHJ85597.1

3. ATP:L-glutamate 5-phosphotransferase (rxn00179_c0), EC 2.7.2.11
   L-Glutamate + ATP => L-Glutamyl 5-phosphate + ADP  (cytosol)
   Genes: SHJ97790.1 or SHK90196.1

4. L-glutamate-5-semialdehyde:NADP+ 5-oxidoreductase (phosphorylating) (rxn02373_c0), EC 1.2.1.41
   NADPH + H+ + L-Glutamyl 5-phosphate => L-Glutamate5-semialdehyde + NADP + Phosphate  (cytosol)
   Genes: SHJ97712.1

5. L-glutamate 5-semialdehyde dehydratase (spontaneous) (rxn02374_c0)
   L-Glutamate5-semialdehyde => H2O + H+ + 1-Pyrroline-5-carboxylate  (cytosol)

6. L-Proline:NADP+ 5-oxidoreductase (rxn00931_c0), EC 1.5.1.2
   NADP + L-Proline <=> 1-Pyrroline-5-carboxylate + NADPH + 2 H+  (cytosol)
   Genes: SHJ96349.1

7. L-Proline:NAD+ 5-oxidoreductase (rxn00929_c0), EC 1.5.1.2
   NAD + L-Proline <=> NADH + 2 H+ + 1-Pyrroline-5-carboxylate  (cytosol)
   Genes: SHJ96349.1

8. Acetyl-CoA:L-glutamate N-acetyltransferase (rxn00192_c0), EC 2.3.1.1
   Acetyl-CoA + L-Glutamate => N-Acetyl-L-glutamate + CoA + H+  (cytosol)
   Genes: SHJ85553.1 or SHK53564.1 or SHL64874.1 or SHJ84508.1 or SHK07510.1 or SHJ53780.1 or SHJ76171.1 or SHK96079.1 or SHK40202.1 or SHL26051.1 or SHJ81114.1 or SHJ65412.1 or SHK95390.1 or SHL38153.1 or SHL14876.1

9. N2-Acetyl-L-ornithine:L-glutamate N-acetyltransferase (rxn01636_c0), EC 2.3.1.35
   N-Acetylornithine + L-Glutamate <=> Ornithine + N-Acetyl-L-glutamate  (cytosol)
   Genes: SHJ85553.1

10. N2-Acetyl-L-ornithine amidohydrolase (rxn00469_c0), EC 3.5.1.14, 3.5.1.16
   H2O + N-Acetylornithine <=> Acetate + Ornithine  (cytosol)
   Genes: SHK02656.1 or SHJ88262.1

11. N-acetyl-L-citrulline amidohydrolase (rxn15972_c0), EC 3.5.1.16
   N-Acetyl-L-citrulline + H2O <=> Acetate + Citrulline  (cytosol)
   Genes: SHK02656.1 or SHJ88262.1

12. Carbamoyl-phosphate:L-ornithine carbamoyltransferase (rxn01019_c0), EC 2.1.3.3
   Ornithine + Carbamoylphosphate => Phosphate + H+ + Citrulline  (cytosol)
   Genes: SHL23413.1 or SHL62316.1

13. ATP:N-acetyl-L-glutamate 5-phosphotransferase (rxn01917_c0), EC 2.7.2.8
   ATP + N-Acetyl-L-glutamate <=> n-acetylglutamyl-phosphate + ADP  (cytosol)
   Genes: SHJ85573.1

14. N-acetyl-L-glutamate-5-semialdehyde:NADP+ 5-oxidoreductase (phosphrylating) (rxn02465_c0), EC 1.2.1.38
   NADPH + H+ + n-acetylglutamyl-phosphate => NADP + Phosphate + 2-Acetamido-5-oxopentanoate  (cytosol)
   Genes: SHK35004.1

15. putrescine:2-oxoglutarate aminotransferase (rxn00856_c0), EC 2.6.1.29, 2.6.1.82
   Putrescine + 2-Oxoglutarate <=> 4-Aminobutanal + L-Glutamate  (cytosol)
   Genes: SHJ79971.1

16. 4-Aminobutyraldehyde:NAD+ oxidoreductase (rxn01459_c0), EC 1.2.1.3
   H2O + NADP + 4-Aminobutanal => NADPH + 2 H+ + GABA  (cytosol)
   Genes: SHJ79995.1 or SHK47570.1

17. 4-aminobutanal:NAD+ 1-oxidoreductase (rxn01851_c0), EC 1.2.1.-, 1.2.1.19, 1.2.1.3
   H2O + NAD + 4-Aminobutanal => NADH + 2 H+ + GABA  (cytosol)
   Genes: SHJ79995.1 or SHK47570.1

18. L-arginine carboxy-lyase (agmatine-forming) (rxn00405_c0), EC 4.1.1.19
   L-Arginine + H+ => Agmatine + CO2  (cytosol)
   Genes: SHJ62918.1

19. Agmatine iminohydrolase (rxn01029_c0), EC 3.5.3.12
   H2O + Agmatine => NH3 + N-Carbamoylputrescine  (cytosol)
   Genes: SHL40645.1

20. N-Carbamoylputrescine amidohydrolase (rxn00853_c0), EC 3.5.1.53
   N-Carbamoylputrescine + H2O + 2 H+ => CO2 + NH3 + Putrescine  (cytosol)
   Genes: SHL40676.1

21. carboxyspermidine:NADP+ oxidoreductase (rxn15947_c0), EC 1.5.1.-, 1.5.1.43
   NADPH + H+ + Putrescine + L-Aspartate4-semialdehyde <=> H2O + NADP + (2S)-2-amino-5-[(3-aminopropyl)amino]pentanoate  (cytosol)
   Genes: SHJ62840.1

22. carboxyspermidine carboxy-lyase (spermidine-forming) (rxn15949_c0), EC 4.1.1.-, 4.1.1.96
   (2S)-2-amino-5-[(3-aminopropyl)amino]pentanoate + H+ => CO2 + Spermidine  (cytosol)
   Genes: SHJ62800.1

Genes: SHJ97790.1, SHK90196.1, SHJ85553.1, SHK53564.1, SHL64874.1, SHJ84508.1, SHK07510.1, SHJ53780.1, SHJ76171.1, SHK96079.1, SHK40202.1, SHL26051.1, SHJ81114.1, SHJ65412.1, SHK95390.1, SHL38153.1, SHL14876.1, SHK53792.1, SHJ85597.1, SHJ79971.1, SHJ62918.1, SHJ85573.1, SHJ96349.1, SHK02656.1, SHJ88262.1, SHL40676.1, SHJ79995.1, SHK47570.1, SHJ97712.1, SHK35004.1, SHL40645.1, SHL23413.1, SHL62316.1, SHJ62800.1, SHJ62840.1